blankName (saracardoso/Metabolic_Models): Propanoate metabolism
Organism: Homo sapiens
21 reactions and 45 genes.

1. MAR00153, EC 6.2.1.17, 6.2.1.1, 3.1.2.2
   ATP + CoA + propanoate → AMP + PPi + propanoyl-CoA  (cytosol)
   Genes: ACSS3 or ACSS2 or ACSS1
   Evidence: PMID 11013297, 11013297, 10843999, 11150295, 1924964, 2009071, 7341659 Closed in the default model.

2. MAR04331, EC 6.2.1.17, 6.2.1.1
   AMP + H+ + propanoyl-CoA → CoA + propinol adenylate  (cytosol)
   Genes: ACSS3 or ACSS2 or ACSS1
   Evidence: PMID 10843999, 1924964, 2009071, 2884217, 7341659 Closed in the default model.

3. MAR08078
   H2O + OAA + propanoyl-CoA → 2-methylcitrate + CoA + H+  (cytosol)

4. MAR03800, EC 1.2.7.2
   2-oxobutyrate + CoA + NAD+ → CO2 + NADH + propanoyl-CoA  (mitochondria)
   Genes: BCKDHB and DLD and DBT and BCKDHA
   Evidence: PMID 2649080, 283398, 3718468, 9381974

5. MAR03212, EC 1.3.99.3
   FAD + propanoyl-CoA → acrylyl-CoA + FADH2  (mitochondria)
   Genes: ACAD10 or ACADM or ACADS or ACAD8 or ACAD9 or ACADSB or ACAD11 Closed in the default model.

6. MAR03797, EC 6.2.1.17
   AMP + PPi + propanoyl-CoA → ATP + CoA + propanoate  (mitochondria)
   Genes: ACSS3 or ACSS2 or ACSS1
   Evidence: PMID 10843999, 11150295, 1924964, 2009071, 7341659 Closed in the default model.

7. MAR04460, EC 6.2.1.1, 6.2.1.17
   ATP + H+ + propanoate → PPi + propinol adenylate  (mitochondria)
   Genes: ACSS3 or ACSS2 or ACSS1
   Evidence: PMID 10843999, 1924964, 2009071, 2884217, 7341659 Closed in the default model.

8. Formation of 2-Methyl-3-Oxo-Valeryl Coa (MAR11486), EC 2.3.1.9
   2 propanoyl-CoA ⇌ CoA + 2-Methyl-3-Oxo-Valeryl Coenzyme A  (mitochondria)
   Genes: ACAT1

9. Formation of 2-Methyl-3-Oxo-Valerate (MAR11487)
   H2O + 2-Methyl-3-Oxo-Valeryl Coenzyme A → CoA + H+ + 2-Methyl-3-Oxo-Valerate  (mitochondria)

10. MAR04105, EC 4.1.1.9
   H+ + malonyl-CoA → acetyl-CoA + CO2  (cytosol)
   Genes: MLYCD
   Evidence: PMID 101148, 10455107, 15003260, 4180063, 4731972, 5578610, 9869665 Closed in the default model.

11. MAR04106, EC 4.1.1.9
   H+ + malonyl-CoA → acetyl-CoA + CO2  (mitochondria)
   Genes: MLYCD
   Evidence: PMID 101148, 10455107, 15003260, 4180063, 4731972, 5578610, 9869665 Closed in the default model.

12. MAR04107, EC 4.1.1.9
   H+ + malonyl-CoA → acetyl-CoA + CO2  (peroxisome)
   Genes: MLYCD
   Evidence: PMID 101148, 10455107, 15003260, 4180063, 4731972, 5578610, 9869665 Closed in the default model.

13. MAR04459, EC 6.2.1.1, 6.2.1.17
   ATP + H+ + propanoate → PPi + propinol adenylate  (cytosol)
   Genes: ACSS3 or ACSS2 or ACSS1
   Evidence: PMID 10843999, 1924964, 2009071, 2884217, 7341659 Closed in the default model.

14. MAR04464, EC 4.1.1.4
   acetoacetate + H+ → acetone + CO2  (mitochondria)
   Evidence: PMID 4076528, 4624981, 963888

15. MAR04741, EC 3.1.2.4
   3-hydroxypropionyl-CoA + H2O → CoA + H+ + hydracrylate  (mitochondria)
   Genes: HIBCH
   Evidence: PMID 10989434, 8188708, 8824301

16. MAR04497, EC 1.1.1.59
   hydracrylate + NAD+ → 3-oxopropanoate + H+ + NADH  (mitochondria)
   Genes: DHCR24
   Evidence: PMID 13672942 Closed in the default model.

17. MAR04282, EC 1.2.1.18, 1.2.1.27
   3-oxopropanoate + CoA + NAD+ → acetyl-CoA + CO2 + NADH  (mitochondria)
   Genes: ALDH6A1
   Evidence: PMID 10989432, 1527093, 2768248, 4285894 Closed in the default model.

18. MAR09803
   2 H+ + malonyl-CoA + NADPH → H2O + NADP+ + 3-oxopropionyl-CoA  (mitochondria) Closed in the default model.

19. MAR09804, EC 1.1.1.-
   3-hydroxypropionyl-CoA + NADP+ → H+ + NADPH + 3-oxopropionyl-CoA  (mitochondria)
   Genes: HSD17B14 or HSD3B7 or DHRS2 or HTATIP2 or RDH10 or MDH1B or RDH12 or CBR4 or CTBP1 or RDH13 or BDH2 or HSD11B1L or SDR9C7 or SDR16C5 or HSD11B2 or SDR42E2 or SDR42E1 or WWOX or AKR1C1 or ADH5 or AKR1B10 or HSD17B11 or AKR1C4 or HSD17B8 or AKR1B15 or RDH14 Closed in the default model.

20. Acetate Coenzyme A Ligase (ADP-Forming) (MAR11394), EC 6.2.1.13
   ATP + CoA + propanoate → ADP + Pi + propanoyl-CoA  (cytosol)
   Genes: ACSS2
   Evidence: PMID 10843999 Closed in the default model.

21. Formation of 2-Methyl-3-Hydroxy-Valerate (MAR11489)
   H+ + NADH + 2-Methyl-3-Oxo-Valerate ⇌ NAD+ + 2-Methyl-3-Hydroxy-Valerate  (cytosol)

Genes: ACSS3, ACSS2, ACSS1, ACAD10, ACADM, ACADS, ACAD8, ACAD9, ACADSB, ACAD11, BCKDHB, DLD, DBT, BCKDHA, MLYCD, ALDH6A1, DHCR24, HIBCH, HSD17B14, HSD3B7, DHRS2, HTATIP2, RDH10, MDH1B, RDH12, CBR4, CTBP1, RDH13, BDH2, HSD11B1L, SDR9C7, SDR16C5, HSD11B2, SDR42E2, SDR42E1, WWOX, AKR1C1, ADH5, AKR1B10, HSD17B11, AKR1C4, HSD17B8, AKR1B15, RDH14, ACAT1